KBase model GCF_000006865.1, a genome-scale metabolic model of Lactococcus lactis subsp. lactis Il1403: subsystems with one or two reactions
The model file names no subsystems; reactions are grouped by the subsystem or pathway that their identifiers have in BiGG, VMH, KEGG or MetaCyc, so a group may be only a fragment of its pathway.

Biosynthesis of siderophore group nonribosomal peptides
1. Isochorismate pyruvate-hydrolase (rxn02177_c0), EC 3.3.2.1
   H2O + Isochorismate -> Pyruvate + 2,3-Dihydroxy-2,3-dihydrobenzoate  (cytosol)
   Genes: L125244

S-adenosyl-L-methionine cycle I
1. S-ribosylhomocysteine lyase (rxn05958_c0), EC 4.4.1.21
   S-Ribosylhomocysteine -> Homocysteine + 4-5-dihydroxy-2-3-pentanedione  (cytosol)
   Genes: L65029

glycerol-3-phosphate to cytochrome bo oxidase electron transfer
1. sn-glycerol 3-phosphate:ubiquinone-8 oxidoreductase (rxn08556_c0), EC 1.1.5.3, 1.1.99.5
   Glycerol-3-phosphate + Ubiquinone-8 -> Glycerone-phosphate + Ubiquinol-8  (cytosol)
   Genes: L0013
2. anaerobic glycerol-3-phosphate dehydrogenase (rxn08558_c0), EC 1.1.5.3, 1.1.99.5
   Glycerol-3-phosphate + 2-Demethylmenaquinone 8 -> Glycerone-phosphate + 2-Demethylmenaquinol 8  (cytosol)
   Genes: L0013

(aminomethyl)phosphonate degradation
1. diphosphate phosphohydrolase (rxn00001_c0), EC 3.6.1.1
   H2O + PPi -> 2 Phosphate + H+  (cytosol)
   Genes: L62663

Cysteine Metabolism
1. O3-acetyl-L-serine:thiosulfate 2-amino-2-carboxyethyltransferase (reducing, L-cysteine-forming) (rxn05733_c0), EC 2.5.1.47, 2.5.1.49
   H2S2O3 + O-Acetyl-L-serine + trdrd -> Acetate + H+ + Sulfite + L-Cysteine + trdox  (cytosol)
   Genes: L0089 and L0088

Taurine and hypotaurine metabolism
1. ATP:acetate phosphotransferase (rxn00225_c0), EC 2.7.2.1, 2.7.2.15
   ATP + Acetate <-> ADP + Acetylphosphate  (cytosol)
   Genes: L73818 and L0224
2. acetyl-CoA:phosphate acetyltransferase (rxn00173_c0), EC 2.3.1.8
   Phosphate + Acetyl-CoA <-> CoA + Acetylphosphate  (cytosol)
   Genes: L107797

spermine and spermidine degradation I
1. Spermidine acetyltransferase (rxn09264_c0), EC 2.3.1.57
   Acetyl-CoA + Spermidine -> CoA + H+ + N1-Acetylspermidine  (cytosol)
   Genes: L56232

Transport, Vacuolar
1. H2Ot5 (rxn05319_c0)
   H2O [cytosol] -> H2O [extracellular space]

Inositol phosphate metabolism
1. 1D-myo-Inositol 1-phosphate phosphohydrolase (rxn00881_c0), EC 3.1.3.25
   H2O + Inositol 1-phosphate -> Phosphate + L-Inositol  (cytosol)
   Genes: L133367
2. 1D-myo-Inositol 4-phosphate phosphohydrolase (rxn00882_c0), EC 3.1.3.25
   H2O + Inositol 4-phosphate -> Phosphate + L-Inositol  (cytosol)
   Genes: L133367

Purine and Pyrimidine Biosynthesis
1. dihydroorotic acid (menaquinone-8) (rxn08336_c0), EC 1.3.3.1
   S-Dihydroorotate + Menaquinone 8 -> Orotate + Menaquinol 8  (cytosol)
   Genes: L182555 and L183563 and L192589

Fructose and mannose metabolism
1. ATP:D-fructose-1-phosphate 6-phosphotransferase (rxn01492_c0), EC 2.7.1.56
   ATP + D-fructose-1-phosphate <-> ADP + H+ + D-fructose-1,6-bisphosphate  (cytosol)
   Genes: L0032
2. D-Fructose 1-phosphate D-glyceraldehyde-3-phosphate-lyase (rxn01870_c0), EC 4.1.2.13
   D-fructose-1-phosphate <-> Glycerone-phosphate + D-Glyceraldehyde  (cytosol)
   Genes: L0009

Phenylalanine metabolism
1. acetaldehyde:NAD+ oxidoreductase (CoA-acetylating) (rxn00171_c0), EC 1.2.1.10
   NAD + CoA + Acetaldehyde <-> NADH + Acetyl-CoA + H+  (cytosol)
   Genes: L13145
2. L-Phenylalanine:2-oxoglutarate aminotransferase (rxn00493_c0), EC 2.6.1.1, 2.6.1.5, 2.6.1.57
   2-Oxoglutarate + L-Phenylalanine <-> L-Glutamate + Phenylpyruvate  (cytosol)
   Genes: L56488 or L0065

Fatty Acid Degradation
1. Acetyl-CoA:acetyl-CoA C-acetyltransferase (rxn00178_c0), EC 2.3.1.9
   2 Acetyl-CoA <-> CoA + Acetoacetyl-CoA  (cytosol)
   Genes: (L11745 and L25946) or (L11745 and L25946)
2. Fatty acid oxidation (double bond on odd num. carbon), peroxisomal (rxn09467_c0)
   8 NADH + 9 Acetyl-CoA + 7 H2O2 + 9 H+ -> 8 H2O + 8 NAD + 7 O2 + 8 CoA + Octadecenoyl-CoA  (cytosol)

Transport, Outer Membrane Porin
1. NMN permease (rxn10181_c0)
   Nicotinamide ribonucleotide [extracellular space] <-> Nicotinamide ribonucleotide [cytosol]
   Genes: L100822
2. Potassium uptake (rxn05206_c0), EC 1.A.1.-.-
   K+ [extracellular space] <-> K+ [cytosol]
   Genes: L122632

glycerol degradation I
1. glycerol transport in/out via diffusion reversible (rxn05581_c0)
   Glycerol [cytosol] <-> Glycerol [extracellular space]
   Genes: L117074 and L0015 and L67370 and L47650

Teichoic acid biosynthesis
1. trans-hexaprenyltranstransferase (rxn03891_c0), EC 2.5.1.-, 2.5.1.30
   Isopentenyldiphosphate + all-trans-Hexaprenyl diphosphate -> PPi + H+ + all-trans-Heptaprenyl diphosphate  (cytosol)
   Genes: L186258 and L179010 and L179531

superpathway of phospholipid biosynthesis I (bacteria)
1. acyl-CoA:sn-glycerol-3-phosphate 1-O-acyltransferase (rxn10204_c0), EC 2.3.1.15
   Glycerol-3-phosphate + strcoa -> CoA + 1-octadecanoyl-sn-glycerol 3-phosphate  (cytosol)
   Genes: L71174 and L5517

Peptidoglycan Metabolism
1. Undecaprenyl-diphospho-N-acetylmuramoyl-(N-acetylglucosamine)- (rxn03406_c0), EC 6.3.1.2
   ATP + NH3 + Undecaprenyl-diphospho-N-acetylmuramoyl-(N-acetylglucosamine)-L-alanyl-D-glutamyl-L-lysyl-D-alanyl-D-alanine -> ADP + Phosphate + H+ + Undecaprenyl-diphospho-N-acetylmuramoyl-(N-acetylglucosamine)-L-alanyl-D-glutaminyl-L-lysyl-D-alanyl-D-alanine  (cytosol)
   Genes: L0118

Synthesis and degradation of ketone bodies
1. acetyl-CoA:acetoacetyl-CoA C-acetyltransferase (thioester-hydrolysing, carboxymethyl-forming) (rxn01454_c0), EC 2.3.3.10, 4.1.3.5
   H2O + Acetyl-CoA + Acetoacetyl-CoA -> CoA + H+ + HMG-CoA  (cytosol)
   Genes: L13187

Lipoic acid metabolism
1. ATP:lipoate adenylyltransferase (rxn07584_c0), EC 2.7.7.63
   ATP + Lipoate <-> PPi + Lipoyl-AMP  (cytosol)
   Genes: L64373

superoxide radicals degradation
1. Superoxide:superoxide oxidoreductase (rxn00206_c0), EC 1.15.1.1
   2 H+ + 2 O2- -> O2 + H2O2  (cytosol)
   Genes: L12227

superpathway of chorismate metabolism
1. GTP 7,8-8,9-dihydrolase (rxn00299_c0), EC 3.5.4.16
   H2O + GTP -> Formate + H+ + 7,8-Dihydroneopterin 3'-triphosphate  (cytosol)
   Genes: L0175
2. 1,4-dihydroxy-2-naphthoate octaprenyltransferase (rxn08333_c0), EC 2.5.1.74
   1-4-Dihydroxy-2-naphthoate + Farnesylfarnesylgeraniol -> CO2 + PPi + 2-Demethylmenaquinol 8  (cytosol)

Lysine degradation
1. 6-Amino-2-oxohexanoate cyclation (rxn02916_c0)
   2-Oxo-6-aminocaproate -> H2O + H+ + delta1-Piperideine-2-carboxylate  (cytosol)

Citric Acid Cycle
1. fumarate reductase (rxn08527_c0), EC 1.3.99.1
   Fumarate + Menaquinol 8 <-> Succinate + Menaquinone 8  (cytosol)
   Genes: L137630
2. fumarate reductase (rxn08528_c0), EC 1.3.99.1
   Fumarate + 2-Demethylmenaquinol 8 <-> Succinate + 2-Demethylmenaquinone 8  (cytosol)
   Genes: L137630

Oxidoreduction of electron transfer metabolites
1. NADH dehydrogenase (ubiquinone-8 & 3.5 protons) (rxn10122_c0), EC 1.6.5.3
   NADH [cytosol] + 4.5 H+ [cytosol] + Ubiquinone-8 [cytosol] <-> NAD [cytosol] + 3.5 H+ [extracellular space] + Ubiquinol-8 [cytosol]
   Genes: L196579 and L178227

rubber biosynthesis
1. Farnesyl diphosphate:Isopentenyl diphosphate farnesyl cistransferase (rxn03843_c0), EC 2.5.1.-
   Isopentenyldiphosphate + Farnesyldiphosphate -> PPi + H+ + trans,trans,cis-Geranylgeranyl diphosphate  (cytosol)
   Genes: L183602

glycerol degradation V
1. Phosphoenolpyruvate:glycerone phosphotransferase (rxn00745_c0), EC 2.7.1.121
   Phosphoenolpyruvate + Glycerone <-> Pyruvate + Glycerone-phosphate  (cytosol)
   Genes: L47257 or L47257 or L46694 or L45677

Glutathione metabolism
1. L-cysteinylglycine dipeptidase (rxn00650_c0), EC 3.4.11.1, 3.4.11.2, 3.4.11.23
   H2O + Cys-Gly <-> Glycine + L-Cysteine  (cytosol)
   Genes: L883 or L90422
2. glutathione gamma-glutamylaminopeptidase (rxn00350_c0), EC 2.3.2.2, 3.4.19.13
   L-Glutamate + Cys-Gly -> H2O + GSH  (cytosol)

heterolactic fermentation
1. rxn11040 (rxn11040_c0), EC 1.1.1.343, 1.1.1.44
   NAD + 6-Phospho-D-gluconate <-> NADH + CO2 + D-Ribulose5-phosphate  (cytosol)
   Genes: L53699 and L0046

ATP biosynthesis
1. F(1)-ATPase (rxn10042_c0), EC 3.6.3.14, 7.1.2.2
   ADP [cytosol] + Phosphate [cytosol] + 4 H+ [extracellular space] <-> H2O [cytosol] + ATP [cytosol] + 3 H+ [cytosol]
   Genes: L5953 and L8105 and L6563 and L8990 and L10679

Carbohydrates and related molecules
1. 6-phospho-beta-glucosidase (rxn09992_c0)
   H2O + Salicin-6P -> D-glucose-6-phosphate + Saligenin  (cytosol)
   Genes: L179659 and L32812 and L22116 and L121426

D-Alanine metabolism
1. alanine racemase (rxn00283_c0), EC 5.1.1.1
   L-Alanine <-> D-Alanine  (cytosol)
   Genes: L0103
2. D-AlanineD-Alanine ligase (ADP-forming) (rxn00851_c0), EC 6.3.2.4
   ATP + 2 D-Alanine -> ADP + Phosphate + H+ + Ala-Ala  (cytosol)

Transport, extracellular
1. L-lysine reversible transport via proton symport (rxn09674_c0)
   L-Lysine [extracellular space] + H+ [extracellular space] <-> L-Lysine [cytosol] + H+ [cytosol]
   Genes: L169610 and L59950
2. calcium transport in/out via proton antiporter (rxn05514_c0), EC 2.A.19.-.-
   Ca2+ [extracellular space] + H+ [cytosol] -> Ca2+ [cytosol] + H+ [extracellular space]

trehalose degradation III
1. trehalose 6-phosphate:phosphate b-D-glucosyltransferase (rxn04020_c0), EC 2.4.1.216
   Phosphate + Trehalose 6-phosphate <-> D-glucose-6-phosphate + beta-D-Glucose 1-phosphate  (cytosol)
   Genes: L39593

aerobic respiration I (cytochrome c)
1. dihydronicotinamide adenine dinucleotide-coenzyme Q reductase (rxn08975_c0), EC 1.6.5.2, 1.6.5.3, 1.6.5.9
   NADH + H+ + Ubiquinone-8 -> NAD + Ubiquinol-8  (cytosol)
   Genes: L41335 and L102062 and L170617 and L39857
2. fumarate reductase complex (i.e. FRD, involved in anaerobic respiration, repressed in aerobic respiration) (rxn09272_c0), EC 1.3.5.1, 1.3.99.1
   Succinate + Ubiquinone-8 <-> Fumarate + Ubiquinol-8  (cytosol)
   Genes: L137630

acetoin degradation
1. acetyl-CoA:acetoin O-acetyltransferase (rxn09953_c0), EC 2.3.1.190
   NAD + CoA + ACTN <-> NADH + Acetyl-CoA + H+ + Acetaldehyde  (cytosol)
   Genes: L0036 and L0033 and L0034 and L0035

ophiobolin F biosynthesis
1. geranylgeranyl-diphosphate:isopentenyl-diphosphate transtransferase (rxn05287_c0), EC 2.5.1.81
   Isopentenyldiphosphate + Geranylgeranyl diphosphate -> PPi + H+ + pendp  (cytosol)
   Genes: (L186258 and L179531) or L179010

enterobacterial common antigen biosynthesis
1. UDP-N-acetyl-D-glucosamine:undecaprenyl-phosphate N-acetyl-D-glucosamine phosphotransferase (rxn08040_c0), EC 2.7.8.33
   UDP-N-acetylglucosamine + Undecaprenylphosphate <-> UMP + Undecaprenyl diphospho N-acetyl-glucosamine  (cytosol)
   Genes: L35751

Quinone Biosynthesis
1. PPTT (rxn03892_c0), EC 2.5.1.-, 2.5.1.33
   Isopentenyldiphosphate + pendp -> PPi + H+ + all-trans-Hexaprenyl diphosphate  (cytosol)
   Genes: (L186258 and L179531) or L179010

Benzoate degradation
1. 4-Carboxymuconolactone carboxy-lyase (rxn02483_c0), EC 4.1.1.44
   H+ + 4-Carboxymuconolactone -> CO2 + 3-oxoadipate-enol-lactone  (cytosol)
   Genes: L178933 and L35675
2. 4-oxalocrotonate tautomerase (rxn02788_c0), EC 5.3.2.-, 5.3.2.6
   2-Hydroxymuconate -> 4-Oxalocrotonate  (cytosol)
   Genes: L168282

long-chain fatty acid activation
1. acyl-coenzyme A ligase (rxn09449_c0), EC 6.2.1.3
   ATP + CoA + ocdca -> PPi + AMP + H+ + strcoa  (cytosol)
   Genes: L24742
2. acyl-coenzyme A ligase (rxn05736_c0), EC 6.2.1.3
   ATP + CoA + Myristic acid -> PPi + AMP + H+ + Myristoyl-CoA  (cytosol)
   Genes: L24742

Methionine and cysteine metabolism
1. O-Succinyl-L-homoserine succinate-lyase (adding cysteine) (rxn01816_c0), EC 2.5.1.48
   Succinate + H+ + Cystathionine <-> L-Cysteine + O-Succinyl-L-homoserine  (cytosol)
   Genes: L0102

Carbon fixation pathways in prokaryotes
1. Succinate:(acceptor) oxidoreductase (rxn00288_c0), EC 1.3.99.1
   Fumarate + FADH2 -> FAD + Succinate + H+  (cytosol)
   Genes: L137630

Nucleotide Metabolism
1. adenylate kinase (Inorganic triphosphate) (rxn10052_c0)
   AMP + Triphosphate <-> ADP + PPi  (cytosol)
   Genes: L140714

Aminobenzoate degradation
1. 4-Nitrophenyl phosphate phosphohydrolase (rxn02166_c0), EC 3.1.3.1, 3.1.3.2, 3.1.3.41
   H2O + 4-Nitrophenyl phosphate -> Phosphate + PNP  (cytosol)
   Genes: L119032

superpathway of histidine, purine, and pyrimidine biosynthesis
1. (S)-dihydroorotate:quinone oxidoreductase (rxn08335_c0), EC 1.3.3.1, 1.3.5.2
   S-Dihydroorotate + Ubiquinone-8 -> Orotate + Ubiquinol-8  (cytosol)
   Genes: L182555 and L183563 and L192589

sedoheptulose bisphosphate bypass
1. ATP:Sedoheptulose 7-phosphate 1-phosphotransferase (rxn01343_c0), EC 2.7.1.11
   ATP + Sedoheptulose7-phosphate <-> ADP + H+ + Sedoheptulose 1,7-bisphosphate  (cytosol)
   Genes: L0002

pyruvate fermentation to ethanol II
1. pyruvate carboxy-lyase (acetaldehyde-forming) (rxn00168_c0), EC 4.1.1.1
   Pyruvate + H+ <-> CO2 + Acetaldehyde  (cytosol)
   Genes: L138640

pentose phosphate pathway (oxidative branch) I
1. D-glucose-6-phosphate:NADP+ 1-oxidoreductase (rxn00604_c0), EC 1.1.1.363, 1.1.1.49
   NADP + D-glucose-6-phosphate <-> NADPH + H+ + 6-phospho-D-glucono-1-5-lactone  (cytosol)
   Genes: L0044

Transport, periplasmatic
1. cellobiose transport via PEP:Pyr PTS (rxn05518_c0)
   Phosphoenolpyruvate [cytosol] + CELB [extracellular space] <-> Pyruvate [cytosol] + cellobiose 6-phoshate [cytosol]
   Genes: (L19292 and L31294 and L177520 and L200013 and L20847) or L18872

Fatty acid activation
1. fatty-acid--CoA ligase (octadecenoate) (rxn09448_c0)
   ATP + CoA + octadecenoate <-> PPi + AMP + Octadecenoyl-CoA  (cytosol)
   Genes: L24742

Nitrogen metabolism
1. carbonate hydro-lyase (carbon-dioxide-forming) (rxn00102_c0), EC 4.2.1.1
   H2O + CO2 -> H+ + H2CO3  (cytosol)

L-isoleucine degradation I
1. (S)-3-methyl-2-oxopentanoate:NAD+ 2-oxidoreductase (CoA-methylbutanoylating) (rxn02269_c0), EC 1.2.1.-, 1.2.1.25
   NAD + CoA + 3MOP -> NADH + CO2 + 2-Methylbutyryl-CoA  (cytosol)

beta-Alanine metabolism
1. L-aspartate 1-carboxy-lyase (beta-alanine-forming) (rxn00346_c0), EC 4.1.1.11, 4.1.1.15
   L-Aspartate + H+ -> CO2 + beta-Alanine  (cytosol)
2. (R)-Pantoate:beta-alanine ligase (AMP-forming) (rxn01791_c0), EC 6.3.2.1
   ATP + beta-Alanine + Pantoate -> PPi + AMP + 2 H+ + PAN  (cytosol)

L-lysine biosynthesis I
1. L-Aspartate-4-semialdehyde hydro-lyase (adding pyruvate and cyclizing) (rxn01644_c0), EC 4.2.1.52
   Pyruvate + L-Aspartate4-semialdehyde -> 2 H2O + H+ + Dihydrodipicolinate  (cytosol)

Valine, leucine, and isoleucine metabolism
1. 3-isopropylmalate dehydrogenase (rxn13022_c0)
   NAD + 2-Isopropylmalate -> NADH + CO2 + 4MOP  (cytosol)

poly(ribitol phosphate) wall teichoic acid biosynthesis I (B. subtilis)
1. UDP-N-acetyl-D-mannosamine:N-acetyl-beta-D-glucosaminyldiphosphoundecaprenol beta-1,4-N-acetylmannosaminyltransferase (rxn03852_c0), EC 2.4.1.187
   UDP-N-acetyl-D-mannosamine + Undecaprenyl diphospho N-acetyl-glucosamine -> UDP + N-Acetyl-beta-D-mannosaminyl-1,4-N-acetyl-D- glucosaminyldiphosphoundecaprenol  (cytosol)